modelKMX_Inulinase (edkerk/pcSecYeastSpecies): Transport (part 71 of 111)
Organism: an organism or community that the file does not name
21474 reactions and 269 genes.
The model file names no subsystems; reactions are grouped by the subsystem or pathway that their identifiers have in BiGG, VMH, KEGG or MetaCyc, so a group may be only a fragment of its pathway.

12391. KLMA_60465_Survaliancecplx formation of misfoled protein_Yos9p_Hrd1p_Hrd3p (KLMA_60465_ERADL_sec_Sbh1p_Sss1p_Ssh1p_Cdc48p_Ubx2p_Ufd1p_Npl4p_complex)
   8 Ubiquitin for Transfer [cytoplasm] + KLMA_60465_misf_G5 [endoplasmic reticulum] -> 8 Ubiquitin [cytoplasm] + KLMA 60465 misf G6 [cytoplasm]

12392. KLMA 60465 mature LDSV Arf1p Sec3p Sec5p Sec6p Sec8p Sec10p Sec15p Exo70p Exo84p Sec4p Chc1p Clc1p (KLMA_60465_LDSV_sec_Arf1p_Sec3p_Sec5p_Sec6p_Sec8p_Sec10p_Sec15p_Exo70p_Exo84p_Sec4p_Chc1p_Clc1p_complex)
   H2O [cytoplasm] + GTP [cytoplasm] + KLMA 60465 mature[Golgi] [Golgi] -> H+ [cytoplasm] + phosphate [cytoplasm] + GDP [cytoplasm] + KLMA_60465_folding [cell envelope]

12393. r_1384_3_complex_formation
   KLMA_60465_folding [cell envelope] -> r 1384 3 complex [cytoplasm]

12394. Importing KLMA_60482 into m (KLMA_60482_importing_m)
   KLMA 60482 peptide [cytoplasm] -> KLMA 60482 peptide [mitochondrion]

12395. export KLMA_60482 subunit from m (KLMA_60482_subunit_export_m)
   KLMA 60482 subunit [mitochondrion] -> KLMA 60482 subunit [cytoplasm]

12396. Importing KLMA_60493 into n (KLMA_60493_importing_n)
   KLMA 60493 peptide [cytoplasm] -> KLMA 60493 peptide [nucleus]

12397. export KLMA_60493 subunit from n (KLMA_60493_subunit_export_n)
   KLMA 60493 subunit [nucleus] -> KLMA 60493 subunit [cytoplasm]

12398. KLMA_60506_Post_translation_PSTA_sec_BIP_NEFS_complex
   9 ATP [cytoplasm] + 9 H2O [cytoplasm] + KLMA 60506 translocate 3 [cytoplasm] -> 9 H+ [cytoplasm] + 9 ADP [cytoplasm] + 9 phosphate [cytoplasm] + KLMA_60506 [endoplasmic reticulum]

12399. KLMA_60506_ERADM_sec_Sbh1p_Sss1p_Ssh1p_Cdc48p_Ubx2p_Ufd1p_Npl4p_complex
   8 Ubiquitin for Transfer [cytoplasm] + KLMA_60506_misf_G5 [endoplasmic reticulum] -> 8 Ubiquitin [cytoplasm] + KLMA 60506 misf G6 [cytoplasm]

12400. KLMA 60506 mature GLER COPI formation Arf1p Gea1p Gea2p Rer1p Erd2p Cop1p Sec26p Sec27p Sec21p Ret2p Sec28p Ret3p (KLMA_60506_GLER_COPI_formation_sec_Arf1p_Gea1p_Gea2p_Rer1p_Erd2p_Cop1p_Sec26p_Sec27p_Sec21p_Ret2p_Sec28p_Ret3p_complex)
   2 H2O [cytoplasm] + 2 GTP [cytoplasm] + KLMA 60506 mature[Golgi] [Golgi] -> 2 H+ [cytoplasm] + 2 phosphate [cytoplasm] + 2 GDP [cytoplasm] + KLMA 60506 mature COPI G1 [cytoplasm]

12401. KLMA 60506 mature GLER COPI uncoating and fission Rer1p Ret2p Cop1p Sec27p Sec21p Bet1p (KLMA_60506_GLER_COPI_uncoating_and_fission_sec_Rer1p_Ret2p_Cop1p_Sec27p_Sec21p_Bet1p_complex)
   KLMA 60506 mature COPI G1 [cytoplasm] -> KLMA_60506_mature [endoplasmic reticulum]

12402. KLMA_60507_Post_translation_PSTA_sec_BIP_NEFS_complex
   20 ATP [cytoplasm] + 20 H2O [cytoplasm] + KLMA 60507 translocate 3 [cytoplasm] -> 20 H+ [cytoplasm] + 20 ADP [cytoplasm] + 20 phosphate [cytoplasm] + KLMA_60507 [endoplasmic reticulum]

12403. KLMA_60507_Survaliancecplx formation of misfoled protein_Yos9p_Hrd1p_Hrd3p (KLMA_60507_ERADL_sec_Sbh1p_Sss1p_Ssh1p_Cdc48p_Ubx2p_Ufd1p_Npl4p_complex)
   8 Ubiquitin for Transfer [cytoplasm] + KLMA_60507_misf_G5 [endoplasmic reticulum] -> 8 Ubiquitin [cytoplasm] + KLMA 60507 misf G6 [cytoplasm]

12404. KLMA 60507 mature LDSV Arf1p Sec3p Sec5p Sec6p Sec8p Sec10p Sec15p Exo70p Exo84p Sec4p Chc1p Clc1p (KLMA_60507_LDSV_sec_Arf1p_Sec3p_Sec5p_Sec6p_Sec8p_Sec10p_Sec15p_Exo70p_Exo84p_Sec4p_Chc1p_Clc1p_complex)
   H2O [cytoplasm] + GTP [cytoplasm] + KLMA 60507 mature[Golgi] [Golgi] -> H+ [cytoplasm] + phosphate [cytoplasm] + GDP [cytoplasm] + KLMA_60507_folding [cell envelope]

12405. r_1321_21_fwd_complex_formation
   KLMA_60507_folding [cell envelope] -> r 1321 21 fwd complex [cytoplasm]

12406. r_1321_21_rvs_complex_formation
   KLMA_60507_folding [cell envelope] -> r 1321 21 rvs complex [cytoplasm]

12407. r_1323_21_fwd_complex_formation
   KLMA_60507_folding [cell envelope] -> r 1323 21 fwd complex [cytoplasm]

12408. r_1323_21_rvs_complex_formation
   KLMA_60507_folding [cell envelope] -> r 1323 21 rvs complex [cytoplasm]

12409. r_1324_21_fwd_complex_formation
   KLMA_60507_folding [cell envelope] -> r 1324 21 fwd complex [cytoplasm]

12410. r_1324_21_rvs_complex_formation
   KLMA_60507_folding [cell envelope] -> r 1324 21 rvs complex [cytoplasm]

12411. r_1326_14_fwd_complex_formation
   KLMA_60507_folding [cell envelope] -> r 1326 14 fwd complex [cytoplasm]

12412. r_1326_14_rvs_complex_formation
   KLMA_60507_folding [cell envelope] -> r 1326 14 rvs complex [cytoplasm]

12413. r_1331_21_fwd_complex_formation
   KLMA_60507_folding [cell envelope] -> r 1331 21 fwd complex [cytoplasm]

12414. r_1331_21_rvs_complex_formation
   KLMA_60507_folding [cell envelope] -> r 1331 21 rvs complex [cytoplasm]

12415. r_1334_21_fwd_complex_formation
   KLMA_60507_folding [cell envelope] -> r 1334 21 fwd complex [cytoplasm]

12416. r_1334_21_rvs_complex_formation
   KLMA_60507_folding [cell envelope] -> r 1334 21 rvs complex [cytoplasm]

12417. r_1335_21_fwd_complex_formation
   KLMA_60507_folding [cell envelope] -> r 1335 21 fwd complex [cytoplasm]

12418. r_1335_21_rvs_complex_formation
   KLMA_60507_folding [cell envelope] -> r 1335 21 rvs complex [cytoplasm]

12419. r_1336_21_fwd_complex_formation
   KLMA_60507_folding [cell envelope] -> r 1336 21 fwd complex [cytoplasm]

12420. r_1336_21_rvs_complex_formation
   KLMA_60507_folding [cell envelope] -> r 1336 21 rvs complex [cytoplasm]

12421. r_1337_21_fwd_complex_formation
   KLMA_60507_folding [cell envelope] -> r 1337 21 fwd complex [cytoplasm]

12422. r_1337_21_rvs_complex_formation
   KLMA_60507_folding [cell envelope] -> r 1337 21 rvs complex [cytoplasm]

12423. r_1338_21_fwd_complex_formation
   KLMA_60507_folding [cell envelope] -> r 1338 21 fwd complex [cytoplasm]

12424. r_1338_21_rvs_complex_formation
   KLMA_60507_folding [cell envelope] -> r 1338 21 rvs complex [cytoplasm]

12425. r_1339_21_fwd_complex_formation
   KLMA_60507_folding [cell envelope] -> r 1339 21 fwd complex [cytoplasm]

12426. r_1339_21_rvs_complex_formation
   KLMA_60507_folding [cell envelope] -> r 1339 21 rvs complex [cytoplasm]

12427. r_1343_21_fwd_complex_formation
   KLMA_60507_folding [cell envelope] -> r 1343 21 fwd complex [cytoplasm]

12428. r_1343_21_rvs_complex_formation
   KLMA_60507_folding [cell envelope] -> r 1343 21 rvs complex [cytoplasm]

12429. r_1344_21_fwd_complex_formation
   KLMA_60507_folding [cell envelope] -> r 1344 21 fwd complex [cytoplasm]

12430. r_1344_21_rvs_complex_formation
   KLMA_60507_folding [cell envelope] -> r 1344 21 rvs complex [cytoplasm]

12431. r_1350_21_fwd_complex_formation
   KLMA_60507_folding [cell envelope] -> r 1350 21 fwd complex [cytoplasm]

12432. r_1350_21_rvs_complex_formation
   KLMA_60507_folding [cell envelope] -> r 1350 21 rvs complex [cytoplasm]

12433. r_1355_21_fwd_complex_formation
   KLMA_60507_folding [cell envelope] -> r 1355 21 fwd complex [cytoplasm]

12434. r_1355_21_rvs_complex_formation
   KLMA_60507_folding [cell envelope] -> r 1355 21 rvs complex [cytoplasm]

12435. r_1380_19_fwd_complex_formation
   KLMA_60507_folding [cell envelope] -> r 1380 19 fwd complex [cytoplasm]

12436. r_1380_19_rvs_complex_formation
   KLMA_60507_folding [cell envelope] -> r 1380 19 rvs complex [cytoplasm]

12437. r_1381_19_fwd_complex_formation
   KLMA_60507_folding [cell envelope] -> r 1381 19 fwd complex [cytoplasm]

12438. r_1381_19_rvs_complex_formation
   KLMA_60507_folding [cell envelope] -> r 1381 19 rvs complex [cytoplasm]

12439. r_1382_22_fwd_complex_formation
   KLMA_60507_folding [cell envelope] -> r 1382 22 fwd complex [cytoplasm]

12440. r_1382_22_rvs_complex_formation
   KLMA_60507_folding [cell envelope] -> r 1382 22 rvs complex [cytoplasm]

12441. r_1390_21_fwd_complex_formation
   KLMA_60507_folding [cell envelope] -> r 1390 21 fwd complex [cytoplasm]

12442. r_1390_21_rvs_complex_formation
   KLMA_60507_folding [cell envelope] -> r 1390 21 rvs complex [cytoplasm]

12443. r_1392_15_fwd_complex_formation
   KLMA_60507_folding [cell envelope] -> r 1392 15 fwd complex [cytoplasm]

12444. r_1392_15_rvs_complex_formation
   KLMA_60507_folding [cell envelope] -> r 1392 15 rvs complex [cytoplasm]

12445. r_1395_14_fwd_complex_formation
   KLMA_60507_folding [cell envelope] -> r 1395 14 fwd complex [cytoplasm]

12446. r_1395_14_rvs_complex_formation
   KLMA_60507_folding [cell envelope] -> r 1395 14 rvs complex [cytoplasm]

12447. r_1398_21_fwd_complex_formation
   KLMA_60507_folding [cell envelope] -> r 1398 21 fwd complex [cytoplasm]

12448. r_1398_21_rvs_complex_formation
   KLMA_60507_folding [cell envelope] -> r 1398 21 rvs complex [cytoplasm]

12449. r_1562_21_fwd_complex_formation
   KLMA_60507_folding [cell envelope] -> r 1562 21 fwd complex [cytoplasm]

12450. r_1562_21_rvs_complex_formation
   KLMA_60507_folding [cell envelope] -> r 1562 21 rvs complex [cytoplasm]

12451. r_1568_21_fwd_complex_formation
   KLMA_60507_folding [cell envelope] -> r 1568 21 fwd complex [cytoplasm]

12452. r_1568_21_rvs_complex_formation
   KLMA_60507_folding [cell envelope] -> r 1568 21 rvs complex [cytoplasm]

12453. r_1569_21_fwd_complex_formation
   KLMA_60507_folding [cell envelope] -> r 1569 21 fwd complex [cytoplasm]

12454. r_1569_21_rvs_complex_formation
   KLMA_60507_folding [cell envelope] -> r 1569 21 rvs complex [cytoplasm]

12455. KLMA_60515 Signal peptidase (KLMA_60515_co_translation_TC_sec_SPC_complex)
   H2O [cytoplasm] + KLMA 60515 translocate 3 [cytoplasm] -> KLMA_60515 [endoplasmic reticulum] + KLMA_60515_sp [endoplasmic reticulum]

12456. KLMA_60515_ERNG_NG_OSTC_complex ER N-glycosylation (KLMA_60515_ERNG_NG_sec_OSTC_complex)
   2 Glucose(3)Mannose(9)GlucoseNAc(2)-PP-dolichol [endoplasmic reticulum] + KLMA_60515 [endoplasmic reticulum] -> 2 dolichyl phosphate[endoplasmic reticulum] + KLMA_60515_G3M9 [endoplasmic reticulum]

12457. KLMA_60515_export sp to cytosol (KLMA_60515_export_sp_to_c)
   KLMA_60515_sp [endoplasmic reticulum] -> KLMA 60515 sp [cytoplasm]

12458. KLMA_60515_M9_Survaliancecplx formation of misfoled protein_Yos9p_Hrd1p_Hrd3p (KLMA_60515_ERADL_sec_Sbh1p_Sss1p_Ssh1p_Cdc48p_Ubx2p_Ufd1p_Npl4p_complex)
   8 Ubiquitin for Transfer [cytoplasm] + KLMA_60515_M9_misf_G5 [endoplasmic reticulum] -> 8 Ubiquitin [cytoplasm] + KLMA 60515 M9 misf G6 [cytoplasm]

12459. KLMA 60515 M9 ERAD sec Dsk2p Rad23p Png1p Uba1p complex (KLMA_60515_ERAD7A_sec_Dsk2p_Rad23p_Png1p_Uba1p_complex)
   KLMA 60515 M9 misf G6 [cytoplasm] -> 4 N-acetyl-alpha-D-glucosamine 1-phosphate [cytoplasm] + 14 D-mannose [endoplasmic reticulum] + KLMA 60515 misfolding [cytoplasm]

12460. KLMA 60515 M8 GNG G4 mature transportFromGolgiToOthercompartment (KLMA_60515_transportFromGolgiToOthercompartment)
   KLMA 60515 M8 GNG G4 mature[Golgi] [Golgi] -> KLMA 60515 folding [mitochondrion]

12461. r_0383_fwd_complex_formation
   KLMA 60515 folding [mitochondrion] -> r 0383 fwd complex [cytoplasm]

12462. r_0383_rvs_complex_formation
   KLMA 60515 folding [mitochondrion] -> r 0383 rvs complex [cytoplasm]

12463. KLMA_60520 Signal peptidase (KLMA_60520_co_translation_TC_sec_SPC_complex)
   H2O [cytoplasm] + KLMA 60520 translocate 3 [cytoplasm] -> KLMA_60520 [endoplasmic reticulum] + KLMA_60520_sp [endoplasmic reticulum]

12464. KLMA_60520_ERNG_NG_OSTC_complex ER N-glycosylation (KLMA_60520_ERNG_NG_sec_OSTC_complex)
   5 Glucose(3)Mannose(9)GlucoseNAc(2)-PP-dolichol [endoplasmic reticulum] + KLMA_60520 [endoplasmic reticulum] -> 5 dolichyl phosphate[endoplasmic reticulum] + KLMA_60520_G3M9 [endoplasmic reticulum]

12465. KLMA_60520_export sp to cytosol (KLMA_60520_export_sp_to_c)
   KLMA_60520_sp [endoplasmic reticulum] -> KLMA 60520 sp [cytoplasm]

12466. KLMA_60520_M9_Survaliancecplx formation of misfoled protein_Yos9p_Hrd1p_Hrd3p (KLMA_60520_ERADL_sec_Sbh1p_Sss1p_Ssh1p_Cdc48p_Ubx2p_Ufd1p_Npl4p_complex)
   8 Ubiquitin for Transfer [cytoplasm] + KLMA_60520_M9_misf_G5 [endoplasmic reticulum] -> 8 Ubiquitin [cytoplasm] + KLMA 60520 M9 misf G6 [cytoplasm]

12467. KLMA 60520 M9 ERAD sec Dsk2p Rad23p Png1p Uba1p complex (KLMA_60520_ERAD7A_sec_Dsk2p_Rad23p_Png1p_Uba1p_complex)
   KLMA 60520 M9 misf G6 [cytoplasm] -> 10 N-acetyl-alpha-D-glucosamine 1-phosphate [cytoplasm] + 35 D-mannose [endoplasmic reticulum] + KLMA 60520 misfolding [cytoplasm]

12468. KLMA 60520 M8 GNG G4 mature LDSV Arf1p Sec3p Sec5p Sec6p Sec8p Sec10p Sec15p Exo70p Exo84p Sec4p Chc1p Clc1p (KLMA_60520_LDSV_sec_Arf1p_Sec3p_Sec5p_Sec6p_Sec8p_Sec10p_Sec15p_Exo70p_Exo84p_Sec4p_Chc1p_Clc1p_complex)
   H2O [cytoplasm] + GTP [cytoplasm] + KLMA 60520 M8 GNG G4 mature[Golgi] [Golgi] -> H+ [cytoplasm] + phosphate [cytoplasm] + GDP [cytoplasm] + KLMA_60520_folding [cell envelope]

12469. r_1176_2_fwd_complex_formation
   KLMA_60520_folding [cell envelope] -> r 1176 2 fwd complex [cytoplasm]

12470. r_1176_2_rvs_complex_formation
   KLMA_60520_folding [cell envelope] -> r 1176 2 rvs complex [cytoplasm]

12471. Importing KLMA_60527 into m (KLMA_60527_importing_m)
   KLMA 60527 peptide [cytoplasm] -> KLMA 60527 peptide [mitochondrion]

12472. export KLMA_60527 subunit from m (KLMA_60527_subunit_export_m)
   KLMA 60527 subunit [mitochondrion] -> KLMA 60527 subunit [cytoplasm]

12473. Importing KLMA_60529 into m (KLMA_60529_importing_m)
   KLMA 60529 peptide [cytoplasm] -> KLMA 60529 peptide [mitochondrion]

12474. export KLMA_60529 subunit from m (KLMA_60529_subunit_export_m)
   KLMA 60529 subunit [mitochondrion] -> KLMA 60529 subunit [cytoplasm]

12475. KLMA_60531_Post_translation_PSTA_sec_BIP_NEFS_complex
   8 ATP [cytoplasm] + 8 H2O [cytoplasm] + KLMA 60531 translocate 3 [cytoplasm] -> 8 H+ [cytoplasm] + 8 ADP [cytoplasm] + 8 phosphate [cytoplasm] + KLMA_60531 [endoplasmic reticulum]

12476. KLMA_60531_Survaliancecplx formation of misfoled protein_Yos9p_Hrd1p_Hrd3p (KLMA_60531_ERADL_sec_Sbh1p_Sss1p_Ssh1p_Cdc48p_Ubx2p_Ufd1p_Npl4p_complex)
   8 Ubiquitin for Transfer [cytoplasm] + KLMA_60531_misf_G5 [endoplasmic reticulum] -> 8 Ubiquitin [cytoplasm] + KLMA 60531 misf G6 [cytoplasm]

12477. KLMA 60531 mature LDSV Arf1p Sec3p Sec5p Sec6p Sec8p Sec10p Sec15p Exo70p Exo84p Sec4p Chc1p Clc1p (KLMA_60531_LDSV_sec_Arf1p_Sec3p_Sec5p_Sec6p_Sec8p_Sec10p_Sec15p_Exo70p_Exo84p_Sec4p_Chc1p_Clc1p_complex)
   H2O [cytoplasm] + GTP [cytoplasm] + KLMA 60531 mature[Golgi] [Golgi] -> H+ [cytoplasm] + phosphate [cytoplasm] + GDP [cytoplasm] + KLMA_60531_folding [cell envelope]

12478. r_1405_2_fwd_complex_formation
   KLMA_60531_folding [cell envelope] -> r 1405 2 fwd complex [cytoplasm]

12479. r_1405_2_rvs_complex_formation
   KLMA_60531_folding [cell envelope] -> r 1405 2 rvs complex [cytoplasm]

12480. r_1406_2_fwd_complex_formation
   KLMA_60531_folding [cell envelope] -> r 1406 2 fwd complex [cytoplasm]

12481. r_1406_2_rvs_complex_formation
   KLMA_60531_folding [cell envelope] -> r 1406 2 rvs complex [cytoplasm]

12482. r_1407_2_fwd_complex_formation
   KLMA_60531_folding [cell envelope] -> r 1407 2 fwd complex [cytoplasm]

12483. r_1407_2_rvs_complex_formation
   KLMA_60531_folding [cell envelope] -> r 1407 2 rvs complex [cytoplasm]

12484. r_1408_2_fwd_complex_formation
   KLMA_60531_folding [cell envelope] -> r 1408 2 fwd complex [cytoplasm]

12485. r_1408_2_rvs_complex_formation
   KLMA_60531_folding [cell envelope] -> r 1408 2 rvs complex [cytoplasm]

12486. r_1409_2_fwd_complex_formation
   KLMA_60531_folding [cell envelope] -> r 1409 2 fwd complex [cytoplasm]

12487. r_1409_2_rvs_complex_formation
   KLMA_60531_folding [cell envelope] -> r 1409 2 rvs complex [cytoplasm]

12488. r_1410_1_fwd_complex_formation
   KLMA_60531_folding [cell envelope] -> r 1410 1 fwd complex [cytoplasm]

12489. r_1410_1_rvs_complex_formation
   KLMA_60531_folding [cell envelope] -> r 1410 1 rvs complex [cytoplasm]

12490. r_1411_1_fwd_complex_formation
   KLMA_60531_folding [cell envelope] -> r 1411 1 fwd complex [cytoplasm]

12491. r_1411_1_rvs_complex_formation
   KLMA_60531_folding [cell envelope] -> r 1411 1 rvs complex [cytoplasm]

12492. r_1412_2_fwd_complex_formation
   KLMA_60531_folding [cell envelope] -> r 1412 2 fwd complex [cytoplasm]

12493. r_1412_2_rvs_complex_formation
   KLMA_60531_folding [cell envelope] -> r 1412 2 rvs complex [cytoplasm]

12494. r_1413_2_fwd_complex_formation
   KLMA_60531_folding [cell envelope] -> r 1413 2 fwd complex [cytoplasm]

12495. r_1413_2_rvs_complex_formation
   KLMA_60531_folding [cell envelope] -> r 1413 2 rvs complex [cytoplasm]

12496. r_1418_3_fwd_complex_formation
   KLMA_60531_folding [cell envelope] -> r 1418 3 fwd complex [cytoplasm]

12497. r_1418_3_rvs_complex_formation
   KLMA_60531_folding [cell envelope] -> r 1418 3 rvs complex [cytoplasm]

12498. r_1419_2_fwd_complex_formation
   KLMA_60531_folding [cell envelope] -> r 1419 2 fwd complex [cytoplasm]

12499. r_1419_2_rvs_complex_formation
   KLMA_60531_folding [cell envelope] -> r 1419 2 rvs complex [cytoplasm]

12500. r_1423_3_fwd_complex_formation
   KLMA_60531_folding [cell envelope] -> r 1423 3 fwd complex [cytoplasm]

12501. r_1423_3_rvs_complex_formation
   KLMA_60531_folding [cell envelope] -> r 1423 3 rvs complex [cytoplasm]

12502. r_1424_3_fwd_complex_formation
   KLMA_60531_folding [cell envelope] -> r 1424 3 fwd complex [cytoplasm]

12503. r_1424_3_rvs_complex_formation
   KLMA_60531_folding [cell envelope] -> r 1424 3 rvs complex [cytoplasm]

12504. r_1425_4_fwd_complex_formation
   KLMA_60531_folding [cell envelope] -> r 1425 4 fwd complex [cytoplasm]

12505. r_1425_4_rvs_complex_formation
   KLMA_60531_folding [cell envelope] -> r 1425 4 rvs complex [cytoplasm]

12506. r_1428_1_fwd_complex_formation
   KLMA_60531_folding [cell envelope] -> r 1428 1 fwd complex [cytoplasm]

12507. r_1428_1_rvs_complex_formation
   KLMA_60531_folding [cell envelope] -> r 1428 1 rvs complex [cytoplasm]

12508. r_1429_2_fwd_complex_formation
   KLMA_60531_folding [cell envelope] -> r 1429 2 fwd complex [cytoplasm]

12509. r_1429_2_rvs_complex_formation
   KLMA_60531_folding [cell envelope] -> r 1429 2 rvs complex [cytoplasm]

12510. r_1430_2_fwd_complex_formation
   KLMA_60531_folding [cell envelope] -> r 1430 2 fwd complex [cytoplasm]

12511. r_1430_2_rvs_complex_formation
   KLMA_60531_folding [cell envelope] -> r 1430 2 rvs complex [cytoplasm]

12512. r_1431_2_fwd_complex_formation
   KLMA_60531_folding [cell envelope] -> r 1431 2 fwd complex [cytoplasm]

12513. r_1431_2_rvs_complex_formation
   KLMA_60531_folding [cell envelope] -> r 1431 2 rvs complex [cytoplasm]

12514. r_1432_2_fwd_complex_formation
   KLMA_60531_folding [cell envelope] -> r 1432 2 fwd complex [cytoplasm]

12515. r_1432_2_rvs_complex_formation
   KLMA_60531_folding [cell envelope] -> r 1432 2 rvs complex [cytoplasm]

12516. r_1433_2_fwd_complex_formation
   KLMA_60531_folding [cell envelope] -> r 1433 2 fwd complex [cytoplasm]

12517. r_1433_2_rvs_complex_formation
   KLMA_60531_folding [cell envelope] -> r 1433 2 rvs complex [cytoplasm]

12518. r_1437_2_fwd_complex_formation
   KLMA_60531_folding [cell envelope] -> r 1437 2 fwd complex [cytoplasm]

12519. r_1437_2_rvs_complex_formation
   KLMA_60531_folding [cell envelope] -> r 1437 2 rvs complex [cytoplasm]

12520. r_1438_1_fwd_complex_formation
   KLMA_60531_folding [cell envelope] -> r 1438 1 fwd complex [cytoplasm]

12521. r_1438_1_rvs_complex_formation
   KLMA_60531_folding [cell envelope] -> r 1438 1 rvs complex [cytoplasm]

12522. r_1439_1_fwd_complex_formation
   KLMA_60531_folding [cell envelope] -> r 1439 1 fwd complex [cytoplasm]

12523. r_1439_1_rvs_complex_formation
   KLMA_60531_folding [cell envelope] -> r 1439 1 rvs complex [cytoplasm]

12524. r_1440_1_fwd_complex_formation
   KLMA_60531_folding [cell envelope] -> r 1440 1 fwd complex [cytoplasm]

12525. r_1440_1_rvs_complex_formation
   KLMA_60531_folding [cell envelope] -> r 1440 1 rvs complex [cytoplasm]

12526. r_1442_2_fwd_complex_formation
   KLMA_60531_folding [cell envelope] -> r 1442 2 fwd complex [cytoplasm]

12527. r_1442_2_rvs_complex_formation
   KLMA_60531_folding [cell envelope] -> r 1442 2 rvs complex [cytoplasm]

12528. Importing KLMA_60541 into m (KLMA_60541_importing_m)
   KLMA 60541 peptide [cytoplasm] -> KLMA 60541 peptide [mitochondrion]

12529. export KLMA_60541 subunit from m (KLMA_60541_subunit_export_m)
   KLMA 60541 subunit [mitochondrion] -> KLMA 60541 subunit [cytoplasm]

12530. KLMA_60542_Post_translation_PSTA_sec_BIP_NEFS_complex
   7 ATP [cytoplasm] + 7 H2O [cytoplasm] + KLMA 60542 translocate 3 [cytoplasm] -> 7 H+ [cytoplasm] + 7 ADP [cytoplasm] + 7 phosphate [cytoplasm] + KLMA_60542 [endoplasmic reticulum]

12531. KLMA_60542_Survaliancecplx formation of misfoled protein_Yos9p_Hrd1p_Hrd3p (KLMA_60542_ERADL_sec_Sbh1p_Sss1p_Ssh1p_Cdc48p_Ubx2p_Ufd1p_Npl4p_complex)
   8 Ubiquitin for Transfer [cytoplasm] + KLMA_60542_misf_G5 [endoplasmic reticulum] -> 8 Ubiquitin [cytoplasm] + KLMA 60542 misf G6 [cytoplasm]

12532. KLMA 60542 mature GLER COPI formation Arf1p Gea1p Gea2p Rer1p Erd2p Cop1p Sec26p Sec27p Sec21p Ret2p Sec28p Ret3p (KLMA_60542_GLER_COPI_formation_sec_Arf1p_Gea1p_Gea2p_Rer1p_Erd2p_Cop1p_Sec26p_Sec27p_Sec21p_Ret2p_Sec28p_Ret3p_complex)
   2 H2O [cytoplasm] + 2 GTP [cytoplasm] + KLMA 60542 mature[Golgi] [Golgi] -> 2 H+ [cytoplasm] + 2 phosphate [cytoplasm] + 2 GDP [cytoplasm] + KLMA 60542 mature COPI G1 [cytoplasm]

12533. KLMA 60542 mature GLER COPI uncoating and fission Rer1p Ret2p Cop1p Sec27p Sec21p Bet1p (KLMA_60542_GLER_COPI_uncoating_and_fission_sec_Rer1p_Ret2p_Cop1p_Sec27p_Sec21p_Bet1p_complex)
   KLMA 60542 mature COPI G1 [cytoplasm] -> KLMA_60542_mature [endoplasmic reticulum]

12534. KLMA_60553 Signal peptidase (KLMA_60553_co_translation_TC_sec_SPC_complex)
   H2O [cytoplasm] + KLMA 60553 translocate 3 [cytoplasm] -> KLMA_60553 [endoplasmic reticulum] + KLMA_60553_sp [endoplasmic reticulum]

12535. KLMA_60553_OG_EROG_Pmt2p_Pmt5p_Pmt1p_Pmt6p_Pmt4p_Pmt3p_complex ER O-glycosylation (KLMA_60553_OG_EROG_sec_Pmt2p_Pmt5p_Pmt1p_Pmt6p_Pmt4p_Pmt3p_complex)
   dolichyl D-mannosyl phosphate [endoplasmic reticulum] + KLMA_60553 [endoplasmic reticulum] -> dolichyl phosphate[endoplasmic reticulum] + KLMA_60553_OG_M1 [endoplasmic reticulum]

12536. KLMA_60553_export sp to cytosol (KLMA_60553_export_sp_to_c)
   KLMA_60553_sp [endoplasmic reticulum] -> KLMA 60553 sp [cytoplasm]

12537. KLMA_60553_OG_M1_Survaliancecplx formation of misfoled protein_Yos9p_Hrd1p_Hrd3p (KLMA_60553_ERADL_sec_Sbh1p_Sss1p_Ssh1p_Cdc48p_Ubx2p_Ufd1p_Npl4p_complex)
   8 Ubiquitin for Transfer [cytoplasm] + KLMA_60553_OG_M1_misf_G5 [endoplasmic reticulum] -> 8 Ubiquitin [cytoplasm] + KLMA 60553 OG M1 misf G6 [cytoplasm]

12538. KLMA 60553 OG M1 ERAD sec Dsk2p Rad23p Png1p Uba1p complex (KLMA_60553_ERAD7B_sec_Dsk2p_Rad23p_Png1p_Uba1p_complex)
   KLMA 60553 OG M1 misf G6 [cytoplasm] -> D-mannose [endoplasmic reticulum] + KLMA 60553 misfolding [cytoplasm]

12539. KLMA 60553 OG M1 GOG G2 mature HDSVI Arf1p Pep12p Swa2p Chc1p Clc1p Apl4p Apl2p Apm1p Aps1p (KLMA_60553_HDSVI_sec_Arf1p_Pep12p_Swa2p_Chc1p_Clc1p_Apl4p_Apl2p_Apm1p_Aps1p_complex)
   H2O [cytoplasm] + GTP [cytoplasm] + KLMA 60553 OG M1 GOG G2 mature[Golgi] [Golgi] -> H+ [cytoplasm] + phosphate [cytoplasm] + GDP [cytoplasm] + KLMA_60553_OG_M1_GOG_G2_mature [cell envelope]

12540. KLMA 60553 OG M1 GOG G2 mature HDSVII Vps1p Chc1p Clc1p (KLMA_60553_HDSVII_sec_Vps1p_Chc1p_Clc1p_complex)
   H2O [cytoplasm] + GTP [cytoplasm] + KLMA_60553_OG_M1_GOG_G2_mature [cell envelope] -> H+ [cytoplasm] + phosphate [cytoplasm] + GDP [cytoplasm] + KLMA 60553 folding [extracellular]

12541. r_0744_2_complex_formation
   KLMA 60553 folding [extracellular] -> r 0744 2 complex [cytoplasm]

12542. KLMA_60556 Signal peptidase (KLMA_60556_co_translation_TC_sec_SPC_complex)
   H2O [cytoplasm] + KLMA 60556 translocate 3 [cytoplasm] -> KLMA_60556 [endoplasmic reticulum] + KLMA_60556_sp [endoplasmic reticulum]

12543. KLMA_60556_export sp to cytosol (KLMA_60556_export_sp_to_c)
   KLMA_60556_sp [endoplasmic reticulum] -> KLMA 60556 sp [cytoplasm]

12544. KLMA_60556_Survaliancecplx formation of misfoled protein_Yos9p_Hrd1p_Hrd3p (KLMA_60556_ERADL_sec_Sbh1p_Sss1p_Ssh1p_Cdc48p_Ubx2p_Ufd1p_Npl4p_complex)
   8 Ubiquitin for Transfer [cytoplasm] + KLMA_60556_misf_G5 [endoplasmic reticulum] -> 8 Ubiquitin [cytoplasm] + KLMA 60556 misf G6 [cytoplasm]

12545. KLMA 60556 mature LDSV Arf1p Sec3p Sec5p Sec6p Sec8p Sec10p Sec15p Exo70p Exo84p Sec4p Chc1p Clc1p (KLMA_60556_LDSV_sec_Arf1p_Sec3p_Sec5p_Sec6p_Sec8p_Sec10p_Sec15p_Exo70p_Exo84p_Sec4p_Chc1p_Clc1p_complex)
   H2O [cytoplasm] + GTP [cytoplasm] + KLMA 60556 mature[Golgi] [Golgi] -> H+ [cytoplasm] + phosphate [cytoplasm] + GDP [cytoplasm] + KLMA_60556_folding [cell envelope]

12546. r_1384_2_complex_formation
   KLMA_60556_folding [cell envelope] -> r 1384 2 complex [cytoplasm]

12547. Importing KLMA_60557 into vm (KLMA_60557_importing_vm)
   KLMA 60557 peptide [cytoplasm] -> KLMA_60557_peptide [vacuolar membrane]

12548. export KLMA_60557 subunit from vm (KLMA_60557_subunit_export_vm)
   KLMA_60557_subunit [vacuolar membrane] -> KLMA 60557 subunit [cytoplasm]

12549. KLMA_60558 Signal peptidase (KLMA_60558_co_translation_TC_sec_SPC_complex)
   H2O [cytoplasm] + KLMA 60558 translocate 3 [cytoplasm] -> KLMA_60558 [endoplasmic reticulum] + KLMA_60558_sp [endoplasmic reticulum]

12550. KLMA_60558_ERNG_NG_OSTC_complex ER N-glycosylation (KLMA_60558_ERNG_NG_sec_OSTC_complex)
   3 Glucose(3)Mannose(9)GlucoseNAc(2)-PP-dolichol [endoplasmic reticulum] + KLMA_60558 [endoplasmic reticulum] -> 3 dolichyl phosphate[endoplasmic reticulum] + KLMA_60558_G3M9 [endoplasmic reticulum]

12551. KLMA_60558_export sp to cytosol (KLMA_60558_export_sp_to_c)
   KLMA_60558_sp [endoplasmic reticulum] -> KLMA 60558 sp [cytoplasm]

12552. KLMA_60558_M9_Survaliancecplx formation of misfoled protein_Yos9p_Hrd1p_Hrd3p (KLMA_60558_ERADL_sec_Sbh1p_Sss1p_Ssh1p_Cdc48p_Ubx2p_Ufd1p_Npl4p_complex)
   8 Ubiquitin for Transfer [cytoplasm] + KLMA_60558_M9_misf_G5 [endoplasmic reticulum] -> 8 Ubiquitin [cytoplasm] + KLMA 60558 M9 misf G6 [cytoplasm]

12553. KLMA 60558 M9 ERAD sec Dsk2p Rad23p Png1p Uba1p complex (KLMA_60558_ERAD7A_sec_Dsk2p_Rad23p_Png1p_Uba1p_complex)
   KLMA 60558 M9 misf G6 [cytoplasm] -> 6 N-acetyl-alpha-D-glucosamine 1-phosphate [cytoplasm] + 21 D-mannose [endoplasmic reticulum] + KLMA 60558 misfolding [cytoplasm]

12554. KLMA 60558 M8 GNG G4 mature LDSV Arf1p Sec3p Sec5p Sec6p Sec8p Sec10p Sec15p Exo70p Exo84p Sec4p Chc1p Clc1p (KLMA_60558_LDSV_sec_Arf1p_Sec3p_Sec5p_Sec6p_Sec8p_Sec10p_Sec15p_Exo70p_Exo84p_Sec4p_Chc1p_Clc1p_complex)
   H2O [cytoplasm] + GTP [cytoplasm] + KLMA 60558 M8 GNG G4 mature[Golgi] [Golgi] -> H+ [cytoplasm] + phosphate [cytoplasm] + GDP [cytoplasm] + KLMA_60558_folding [cell envelope]

12555. r_1415_13_fwd_complex_formation
   KLMA_60558_folding [cell envelope] -> r 1415 13 fwd complex [cytoplasm]

12556. r_1415_13_rvs_complex_formation
   KLMA_60558_folding [cell envelope] -> r 1415 13 rvs complex [cytoplasm]

12557. r_1425_9_fwd_complex_formation
   KLMA_60558_folding [cell envelope] -> r 1425 9 fwd complex [cytoplasm]

12558. r_1425_9_rvs_complex_formation
   KLMA_60558_folding [cell envelope] -> r 1425 9 rvs complex [cytoplasm]

12559. r_1435_13_fwd_complex_formation
   KLMA_60558_folding [cell envelope] -> r 1435 13 fwd complex [cytoplasm]

12560. r_1435_13_rvs_complex_formation
   KLMA_60558_folding [cell envelope] -> r 1435 13 rvs complex [cytoplasm]

12561. r_1436_13_fwd_complex_formation
   KLMA_60558_folding [cell envelope] -> r 1436 13 fwd complex [cytoplasm]

12562. r_1436_13_rvs_complex_formation
   KLMA_60558_folding [cell envelope] -> r 1436 13 rvs complex [cytoplasm]

12563. r_1441_13_fwd_complex_formation
   KLMA_60558_folding [cell envelope] -> r 1441 13 fwd complex [cytoplasm]

12564. r_1441_13_rvs_complex_formation
   KLMA_60558_folding [cell envelope] -> r 1441 13 rvs complex [cytoplasm]

12565. r_1452_9_fwd_complex_formation
   KLMA_60558_folding [cell envelope] -> r 1452 9 fwd complex [cytoplasm]

12566. r_1452_9_rvs_complex_formation
   KLMA_60558_folding [cell envelope] -> r 1452 9 rvs complex [cytoplasm]

12567. r_1453_12_fwd_complex_formation
   KLMA_60558_folding [cell envelope] -> r 1453 12 fwd complex [cytoplasm]

12568. r_1453_12_rvs_complex_formation
   KLMA_60558_folding [cell envelope] -> r 1453 12 rvs complex [cytoplasm]

12569. r_1455_8_fwd_complex_formation
   KLMA_60558_folding [cell envelope] -> r 1455 8 fwd complex [cytoplasm]

12570. r_1455_8_rvs_complex_formation
   KLMA_60558_folding [cell envelope] -> r 1455 8 rvs complex [cytoplasm]

12571. r_1457_8_fwd_complex_formation
   KLMA_60558_folding [cell envelope] -> r 1457 8 fwd complex [cytoplasm]

12572. r_1457_8_rvs_complex_formation
   KLMA_60558_folding [cell envelope] -> r 1457 8 rvs complex [cytoplasm]

12573. r_1458_12_fwd_complex_formation
   KLMA_60558_folding [cell envelope] -> r 1458 12 fwd complex [cytoplasm]

12574. r_1458_12_rvs_complex_formation
   KLMA_60558_folding [cell envelope] -> r 1458 12 rvs complex [cytoplasm]

12575. r_1459_13_fwd_complex_formation
   KLMA_60558_folding [cell envelope] -> r 1459 13 fwd complex [cytoplasm]

12576. r_1459_13_rvs_complex_formation
   KLMA_60558_folding [cell envelope] -> r 1459 13 rvs complex [cytoplasm]

12577. r_1460_13_fwd_complex_formation
   KLMA_60558_folding [cell envelope] -> r 1460 13 fwd complex [cytoplasm]

12578. r_1460_13_rvs_complex_formation
   KLMA_60558_folding [cell envelope] -> r 1460 13 rvs complex [cytoplasm]

12579. r_1464_13_fwd_complex_formation
   KLMA_60558_folding [cell envelope] -> r 1464 13 fwd complex [cytoplasm]

12580. r_1464_13_rvs_complex_formation
   KLMA_60558_folding [cell envelope] -> r 1464 13 rvs complex [cytoplasm]

12581. r_1465_12_fwd_complex_formation
   KLMA_60558_folding [cell envelope] -> r 1465 12 fwd complex [cytoplasm]

12582. r_1465_12_rvs_complex_formation
   KLMA_60558_folding [cell envelope] -> r 1465 12 rvs complex [cytoplasm]

12583. r_1467_9_fwd_complex_formation
   KLMA_60558_folding [cell envelope] -> r 1467 9 fwd complex [cytoplasm]

12584. r_1467_9_rvs_complex_formation
   KLMA_60558_folding [cell envelope] -> r 1467 9 rvs complex [cytoplasm]

12585. r_1468_12_fwd_complex_formation
   KLMA_60558_folding [cell envelope] -> r 1468 12 fwd complex [cytoplasm]

12586. r_1468_12_rvs_complex_formation
   KLMA_60558_folding [cell envelope] -> r 1468 12 rvs complex [cytoplasm]

12587. r_1469_12_fwd_complex_formation
   KLMA_60558_folding [cell envelope] -> r 1469 12 fwd complex [cytoplasm]

12588. r_1469_12_rvs_complex_formation
   KLMA_60558_folding [cell envelope] -> r 1469 12 rvs complex [cytoplasm]

12589. r_1471_13_fwd_complex_formation
   KLMA_60558_folding [cell envelope] -> r 1471 13 fwd complex [cytoplasm]

12590. r_1471_13_rvs_complex_formation
   KLMA_60558_folding [cell envelope] -> r 1471 13 rvs complex [cytoplasm]

12591. r_1472_13_fwd_complex_formation
   KLMA_60558_folding [cell envelope] -> r 1472 13 fwd complex [cytoplasm]

12592. r_1472_13_rvs_complex_formation
   KLMA_60558_folding [cell envelope] -> r 1472 13 rvs complex [cytoplasm]

12593. r_1473_12_fwd_complex_formation
   KLMA_60558_folding [cell envelope] -> r 1473 12 fwd complex [cytoplasm]

12594. r_1473_12_rvs_complex_formation
   KLMA_60558_folding [cell envelope] -> r 1473 12 rvs complex [cytoplasm]

12595. r_1474_12_fwd_complex_formation
   KLMA_60558_folding [cell envelope] -> r 1474 12 fwd complex [cytoplasm]

12596. r_1474_12_rvs_complex_formation
   KLMA_60558_folding [cell envelope] -> r 1474 12 rvs complex [cytoplasm]

12597. r_1475_12_fwd_complex_formation
   KLMA_60558_folding [cell envelope] -> r 1475 12 fwd complex [cytoplasm]

12598. r_1475_12_rvs_complex_formation
   KLMA_60558_folding [cell envelope] -> r 1475 12 rvs complex [cytoplasm]

12599. r_1478_17_fwd_complex_formation
   KLMA_60558_folding [cell envelope] -> r 1478 17 fwd complex [cytoplasm]

12600. r_1478_17_rvs_complex_formation
   KLMA_60558_folding [cell envelope] -> r 1478 17 rvs complex [cytoplasm]

12601. r_1479_13_fwd_complex_formation
   KLMA_60558_folding [cell envelope] -> r 1479 13 fwd complex [cytoplasm]

12602. r_1479_13_rvs_complex_formation
   KLMA_60558_folding [cell envelope] -> r 1479 13 rvs complex [cytoplasm]

12603. r_1489_13_complex_formation
   KLMA_60558_folding [cell envelope] -> r 1489 13 complex [cytoplasm]

12604. r_1490_15_fwd_complex_formation
   KLMA_60558_folding [cell envelope] -> r 1490 15 fwd complex [cytoplasm]

12605. KLMA_70001 Signal peptidase (KLMA_70001_co_translation_TC_sec_SPC_complex)
   H2O [cytoplasm] + KLMA 70001 translocate 3 [cytoplasm] -> KLMA_70001 [endoplasmic reticulum] + KLMA_70001_sp [endoplasmic reticulum]

12606. KLMA_70001_ERNG_NG_OSTC_complex ER N-glycosylation (KLMA_70001_ERNG_NG_sec_OSTC_complex)
   3 Glucose(3)Mannose(9)GlucoseNAc(2)-PP-dolichol [endoplasmic reticulum] + KLMA_70001 [endoplasmic reticulum] -> 3 dolichyl phosphate[endoplasmic reticulum] + KLMA_70001_G3M9 [endoplasmic reticulum]

12607. KLMA_70001_export sp to cytosol (KLMA_70001_export_sp_to_c)
   KLMA_70001_sp [endoplasmic reticulum] -> KLMA 70001 sp [cytoplasm]

12608. KLMA_70001_M9_Survaliancecplx formation of misfoled protein_Yos9p_Hrd1p_Hrd3p (KLMA_70001_ERADL_sec_Sbh1p_Sss1p_Ssh1p_Cdc48p_Ubx2p_Ufd1p_Npl4p_complex)
   8 Ubiquitin for Transfer [cytoplasm] + KLMA_70001_M9_misf_G5 [endoplasmic reticulum] -> 8 Ubiquitin [cytoplasm] + KLMA 70001 M9 misf G6 [cytoplasm]

12609. KLMA 70001 M9 ERAD sec Dsk2p Rad23p Png1p Uba1p complex (KLMA_70001_ERAD7A_sec_Dsk2p_Rad23p_Png1p_Uba1p_complex)
   KLMA 70001 M9 misf G6 [cytoplasm] -> 6 N-acetyl-alpha-D-glucosamine 1-phosphate [cytoplasm] + 21 D-mannose [endoplasmic reticulum] + KLMA 70001 misfolding [cytoplasm]

12610. KLMA 70001 M8 GNG G4 mature LDSV Arf1p Sec3p Sec5p Sec6p Sec8p Sec10p Sec15p Exo70p Exo84p Sec4p Chc1p Clc1p (KLMA_70001_LDSV_sec_Arf1p_Sec3p_Sec5p_Sec6p_Sec8p_Sec10p_Sec15p_Exo70p_Exo84p_Sec4p_Chc1p_Clc1p_complex)
   H2O [cytoplasm] + GTP [cytoplasm] + KLMA 70001 M8 GNG G4 mature[Golgi] [Golgi] -> H+ [cytoplasm] + phosphate [cytoplasm] + GDP [cytoplasm] + KLMA_70001_folding [cell envelope]

12611. r_1415_14_fwd_complex_formation
   KLMA_70001_folding [cell envelope] -> r 1415 14 fwd complex [cytoplasm]

12612. r_1415_14_rvs_complex_formation
   KLMA_70001_folding [cell envelope] -> r 1415 14 rvs complex [cytoplasm]

12613. r_1425_10_fwd_complex_formation
   KLMA_70001_folding [cell envelope] -> r 1425 10 fwd complex [cytoplasm]

12614. r_1425_10_rvs_complex_formation
   KLMA_70001_folding [cell envelope] -> r 1425 10 rvs complex [cytoplasm]

12615. r_1435_14_fwd_complex_formation
   KLMA_70001_folding [cell envelope] -> r 1435 14 fwd complex [cytoplasm]

12616. r_1435_14_rvs_complex_formation
   KLMA_70001_folding [cell envelope] -> r 1435 14 rvs complex [cytoplasm]

12617. r_1436_14_fwd_complex_formation
   KLMA_70001_folding [cell envelope] -> r 1436 14 fwd complex [cytoplasm]

12618. r_1436_14_rvs_complex_formation
   KLMA_70001_folding [cell envelope] -> r 1436 14 rvs complex [cytoplasm]

12619. r_1441_14_fwd_complex_formation
   KLMA_70001_folding [cell envelope] -> r 1441 14 fwd complex [cytoplasm]

12620. r_1441_14_rvs_complex_formation
   KLMA_70001_folding [cell envelope] -> r 1441 14 rvs complex [cytoplasm]

12621. r_1452_10_fwd_complex_formation
   KLMA_70001_folding [cell envelope] -> r 1452 10 fwd complex [cytoplasm]

12622. r_1452_10_rvs_complex_formation
   KLMA_70001_folding [cell envelope] -> r 1452 10 rvs complex [cytoplasm]

12623. r_1453_13_fwd_complex_formation
   KLMA_70001_folding [cell envelope] -> r 1453 13 fwd complex [cytoplasm]

12624. r_1453_13_rvs_complex_formation
   KLMA_70001_folding [cell envelope] -> r 1453 13 rvs complex [cytoplasm]

12625. r_1455_9_fwd_complex_formation
   KLMA_70001_folding [cell envelope] -> r 1455 9 fwd complex [cytoplasm]

12626. r_1455_9_rvs_complex_formation
   KLMA_70001_folding [cell envelope] -> r 1455 9 rvs complex [cytoplasm]

12627. r_1457_9_fwd_complex_formation
   KLMA_70001_folding [cell envelope] -> r 1457 9 fwd complex [cytoplasm]

12628. r_1457_9_rvs_complex_formation
   KLMA_70001_folding [cell envelope] -> r 1457 9 rvs complex [cytoplasm]

12629. r_1458_13_fwd_complex_formation
   KLMA_70001_folding [cell envelope] -> r 1458 13 fwd complex [cytoplasm]

12630. r_1458_13_rvs_complex_formation
   KLMA_70001_folding [cell envelope] -> r 1458 13 rvs complex [cytoplasm]

12631. r_1459_14_fwd_complex_formation
   KLMA_70001_folding [cell envelope] -> r 1459 14 fwd complex [cytoplasm]

12632. r_1459_14_rvs_complex_formation
   KLMA_70001_folding [cell envelope] -> r 1459 14 rvs complex [cytoplasm]

12633. r_1460_14_fwd_complex_formation
   KLMA_70001_folding [cell envelope] -> r 1460 14 fwd complex [cytoplasm]

12634. r_1460_14_rvs_complex_formation
   KLMA_70001_folding [cell envelope] -> r 1460 14 rvs complex [cytoplasm]

12635. r_1464_14_fwd_complex_formation
   KLMA_70001_folding [cell envelope] -> r 1464 14 fwd complex [cytoplasm]

12636. r_1464_14_rvs_complex_formation
   KLMA_70001_folding [cell envelope] -> r 1464 14 rvs complex [cytoplasm]

12637. r_1465_13_fwd_complex_formation
   KLMA_70001_folding [cell envelope] -> r 1465 13 fwd complex [cytoplasm]

12638. r_1465_13_rvs_complex_formation
   KLMA_70001_folding [cell envelope] -> r 1465 13 rvs complex [cytoplasm]

12639. r_1467_10_fwd_complex_formation
   KLMA_70001_folding [cell envelope] -> r 1467 10 fwd complex [cytoplasm]

12640. r_1467_10_rvs_complex_formation
   KLMA_70001_folding [cell envelope] -> r 1467 10 rvs complex [cytoplasm]

12641. r_1468_13_fwd_complex_formation
   KLMA_70001_folding [cell envelope] -> r 1468 13 fwd complex [cytoplasm]

12642. r_1468_13_rvs_complex_formation
   KLMA_70001_folding [cell envelope] -> r 1468 13 rvs complex [cytoplasm]

12643. r_1469_13_fwd_complex_formation
   KLMA_70001_folding [cell envelope] -> r 1469 13 fwd complex [cytoplasm]

12644. r_1469_13_rvs_complex_formation
   KLMA_70001_folding [cell envelope] -> r 1469 13 rvs complex [cytoplasm]

12645. r_1471_14_fwd_complex_formation
   KLMA_70001_folding [cell envelope] -> r 1471 14 fwd complex [cytoplasm]

12646. r_1471_14_rvs_complex_formation
   KLMA_70001_folding [cell envelope] -> r 1471 14 rvs complex [cytoplasm]

12647. r_1472_14_fwd_complex_formation
   KLMA_70001_folding [cell envelope] -> r 1472 14 fwd complex [cytoplasm]